Pathway: Metabolic pathways - Leptopilina heterotoma (part 3 of 8)
KEGG pathway lht01100
Organism: Leptopilina heterotoma (Eukaryotes > Animals > Insects > Hymenoptera)
Derived from the reference map by orthology, which does not show that the pathway is active here.
Only part of this genome's gene assignments is listed here.

[Glycine cleavage system (module M00621, complete in this genome)]
(4) From the substrate of step 2: Glycine + Tetrahydrofolate <=> Ammonia + 5,10-Methylenetetrahydrofolate. Glycine + Tetrahydrofolate + NAD+ <=> 5,10-Methylenetetrahydrofolate + Ammonia + CO2 + NADH + H+ (R01221, EC 1.4.1.27). Catalysed by glycine cleavage system P protein (glycine dehydrogenase): 122507107; dihydrolipoyl dehydrogenase: 122497844; glycine cleavage system T protein (aminomethyltransferase): 122502804; glycine cleavage system H protein: ppl (122498990).

[Galactose degradation, Leloir pathway, galactose => alpha-D-glucose-1P (module M00632, complete in this genome)]
(1) D-Galactose <=> alpha-D-Galactose (R10619, EC 5.1.3.3). Catalysed by aldose 1-epimerase: 122502496.
(2) alpha-D-Galactose <=> alpha-D-Galactose 1-phosphate. ATP + alpha-D-Galactose <=> ADP + alpha-D-Galactose 1-phosphate (R01092, EC 2.7.1.6). Catalysed by galactokinase: 122499691.
(3) alpha-D-Galactose 1-phosphate + UDP-glucose <=> UDP-alpha-D-galactose + D-Glucose 1-phosphate. UDP-glucose + alpha-D-Galactose 1-phosphate <=> D-Glucose 1-phosphate + UDP-alpha-D-galactose (R00955, EC 2.7.7.12). Catalysed by UDPglucose--hexose-1-phosphate uridylyltransferase: Galt (122508505).
(4) UDP-alpha-D-galactose <=> UDP-glucose. UDP-glucose <=> UDP-alpha-D-galactose (R00291, EC 5.1.3.2). Catalysed by UDP-glucose 4-epimerase: Gale (122500200), 122504122.

[Fatty acid biosynthesis, initiation (module M00082, complete in this genome)]
(1) Acetyl-CoA <=> Malonyl-CoA. ATP + Acetyl-CoA + HCO3- <=> ADP + Orthophosphate + Malonyl-CoA (R00742, EC 6.4.1.2). Catalysed by acetyl-CoA carboxylase / biotin carboxylase 1: ACC (122499167).
(2) Malonyl-CoA <=> Malonyl-[acyl-carrier protein]. Malonyl-CoA + Acyl-carrier protein <=> CoA + Malonyl-[acyl-carrier protein] (R01626, EC 2.3.1.39, 2.3.1.85). Catalysed by [acyl-carrier-protein] S-malonyltransferase: beg (122501234); fatty acid synthase, animal type: FASN1, FASN3.
(3) From the substrate of step 1: Acetyl-CoA <=> Acetyl-[acyl-carrier protein]. Acetyl-CoA + Acyl-carrier protein <=> CoA + Acetyl-[acyl-carrier protein] (R01624, EC 2.3.1.85). Catalysed by fatty acid synthase, animal type: FASN1, FASN3.
(4) Acetyl-[acyl-carrier protein] + Malonyl-[acyl-carrier protein] <=> Acetoacetyl-[acp]. Reaction R04355 (FASN1, FASN3, 122512701), as in step 1 of module M00083.

[Triacylglycerol biosynthesis (module M00089, complete in this genome)]
(1) sn-Glycerol 3-phosphate <=> 1-Acyl-sn-glycerol 3-phosphate. sn-Glycerol 3-phosphate + Acyl-CoA <=> 1-Acyl-sn-glycerol 3-phosphate + CoA (R00851, EC 2.3.1.15). Catalysed by glycerol-3-phosphate O-acyltransferase 1/2: mino (122502825); glycerol-3-phosphate O-acyltransferase 3/4: Gpat4 (122497879).
(2) 1-Acyl-sn-glycerol 3-phosphate <=> Phosphatidate. Phosphatidate + CoA <=> 1-Acyl-sn-glycerol 3-phosphate + Acyl-CoA (R02241, EC 2.3.1.51). Catalysed by lysophosphatidate acyltransferase: Agpat1 (122506871); lysocardiolipin and lysophospholipid acyltransferase: 122506143; lysophospholipid acyltransferase 1/2: 122508700; lysophosphatidic acid acyltransferase / lysophosphatidylinositol acyltransferase: 122503606.
(3) Phosphatidate <=> 1,2-Diacyl-sn-glycerol. Phosphatidate + H2O <=> 1,2-Diacyl-sn-glycerol + Orthophosphate (R02239, EC 3.1.3.4). Catalysed by phospholipid phosphatase: wun (122509297); phosphatidate phosphatase LPIN: Lpin (122508172).
(4) 1,2-Diacyl-sn-glycerol <=> Triacylglycerol. Triacylglycerol + CoA <=> 1,2-Diacyl-sn-glycerol + Acyl-CoA (R02251, EC 2.3.1.20). Catalysed by diacylglycerol O-acyltransferase 1: mdy (122501664).

[UDP-GlcNAc biosynthesis, eukaryotes, Fru-6P => UDP-GlcNAc (module M00892, complete in this genome)]
(1) D-Fructose 6-phosphate <=> D-Glucosamine 6-phosphate. L-Glutamine + D-Fructose 6-phosphate <=> L-Glutamate + D-Glucosamine 6-phosphate (R00768, EC 2.6.1.16). Catalysed by glutamine---fructose-6-phosphate transaminase (isomerizing): 122510553.
(2) D-Glucosamine 6-phosphate <=> N-Acetyl-D-glucosamine 6-phosphate. Acetyl-CoA + D-Glucosamine 6-phosphate <=> CoA + N-Acetyl-D-glucosamine 6-phosphate (R02058, EC 2.3.1.4). Catalysed by glucosamine-phosphate N-acetyltransferase: Gnpnat (122511863).
(3) N-Acetyl-D-glucosamine 6-phosphate <=> N-Acetyl-alpha-D-glucosamine 1-phosphate (R08193, EC 5.4.2.3). Catalysed by phosphoacetylglucosamine mutase: nst (122508034).
(4) N-Acetyl-alpha-D-glucosamine 1-phosphate <=> UDP-N-acetyl-alpha-D-glucosamine. UTP + N-Acetyl-alpha-D-glucosamine 1-phosphate <=> Diphosphate + UDP-N-acetyl-alpha-D-glucosamine (R00416, EC 2.7.7.23). Catalysed by UDP-N-acetylglucosamine/UDP-N-acetylgalactosamine diphosphorylase: mmy (122501637).

[Proline metabolism (module M00972, complete in this genome)]
(1) L-Ornithine <=> L-Glutamate 5-semialdehyde. L-Ornithine + 2-Oxoglutarate <=> L-Glutamate 5-semialdehyde + L-Glutamate (R00667, EC 2.6.1.13). Catalysed by ornithine--oxo-acid transaminase: Oat (122506632), 122507373.
(2) L-Glutamate 5-semialdehyde <=> (S)-1-Pyrroline-5-carboxylate. L-Glutamate 5-semialdehyde <=> (S)-1-Pyrroline-5-carboxylate + H2O (R03314). Non-enzymatic.
(3) (S)-1-Pyrroline-5-carboxylate <=> L-Proline. L-Proline + NAD+ <=> (S)-1-Pyrroline-5-carboxylate + NADH + H+ (R01248, EC 1.5.1.2). Catalysed by pyrroline-5-carboxylate reductase: P5cr (122505257), P5cr-2 (122509956). Alternatively: L-Proline + NADP+ <=> (S)-1-Pyrroline-5-carboxylate + NADPH + H+ (R01251, EC 1.5.1.2). Catalysed by pyrroline-5-carboxylate reductase: P5cr, P5cr-2.
(4) L-Proline <=> (S)-1-Pyrroline-5-carboxylate. L-Proline + Quinone <=> (S)-1-Pyrroline-5-carboxylate + Hydroquinone (R01253, EC 1.5.5.2). Catalysed by proline dehydrogenase: slgA (122503704).

[Serine biosynthesis, glycerate-3P => serine (module M00020, complete in this genome)]
(1) 3-Phospho-D-glycerate <=> 3-Phosphonooxypyruvate. 3-Phospho-D-glycerate + NAD+ <=> 3-Phosphonooxypyruvate + NADH + H+ (R01513, EC 1.1.1.95). Catalysed by D-3-phosphoglycerate dehydrogenase / 2-oxoglutarate reductase: 122505777, 122507103.
(2) 3-Phosphonooxypyruvate <=> O-Phospho-L-serine. O-Phospho-L-serine + 2-Oxoglutarate <=> 3-Phosphonooxypyruvate + L-Glutamate (R04173, EC 2.6.1.52). Catalysed by phosphoserine aminotransferase: 122502140.
(3) O-Phospho-L-serine <=> L-Serine. O-Phospho-L-serine + H2O <=> L-Serine + Orthophosphate (R00582, EC 3.1.3.3). Catalysed by phosphoserine phosphatase: aay (122512034).

[GABA (gamma-Aminobutyrate) shunt (module M00027, complete in this genome)]
(1) L-Glutamate <=> 4-Aminobutanoate. L-Glutamate <=> 4-Aminobutanoate + CO2 (R00261, EC 4.1.1.15). Catalysed by glutamate decarboxylase: Gad1 (122501715).
(2) 4-Aminobutanoate <=> Succinate semialdehyde. 4-Aminobutanoate + 2-Oxoglutarate <=> Succinate semialdehyde + L-Glutamate (R01648, EC 2.6.1.19). Catalysed by 4-aminobutyrate aminotransferase / (S)-3-amino-2-methylpropionate transaminase: Gabat (122503977).
(3) Succinate semialdehyde <=> Succinate. Succinate semialdehyde + NAD+ + H2O <=> Succinate + NADH + H+ (R00713, EC 1.2.1.24). Catalysed by succinate-semialdehyde dehydrogenase: Ssadh (122499914).

[C10-C20 isoprenoid biosynthesis, non-plant eukaryotes (module M00367, complete in this genome)]
(1) Dimethylallyl diphosphate + Isopentenyl diphosphate <=> Geranyl diphosphate. Dimethylallyl diphosphate + Isopentenyl diphosphate <=> Diphosphate + Geranyl diphosphate (R01658, EC 2.5.1.1). Catalysed by farnesyl diphosphate synthase: 122509340, 122509342; geranylgeranyl diphosphate synthase, type III: qm (122502284).
(2) Geranyl diphosphate + Isopentenyl diphosphate <=> trans,trans-Farnesyl diphosphate. Geranyl diphosphate + Isopentenyl diphosphate <=> Diphosphate + trans,trans-Farnesyl diphosphate (R02003, EC 2.5.1.10). Catalysed by farnesyl diphosphate synthase: 122509340, 122509342; geranylgeranyl diphosphate synthase, type III: qm.
(3) trans,trans-Farnesyl diphosphate + Isopentenyl diphosphate <=> Geranylgeranyl diphosphate. trans,trans-Farnesyl diphosphate + Isopentenyl diphosphate <=> Diphosphate + Geranylgeranyl diphosphate (R02061, EC 2.5.1.29). Catalysed by geranylgeranyl diphosphate synthase, type III: qm.

[Glycosaminoglycan biosynthesis, chondroitin sulfate backbone (module M00058, complete in this genome)]
(1) (Gal)2 (GlcA)1 (Xyl)1 (Ser)1 <=> (Gal)2 (GalNAc)1 (GlcA)1 (Xyl)1 (Ser)1. UDP-N-acetyl-D-galactosamine + G00157 <=> UDP + G00158 (R05929, EC 2.4.1.174). Catalysed by chondroitin sulfate N-acetylgalactosaminyltransferase 1/2: Csgalnact (122498055).
(2) (Gal)2 (GalNAc)1 (GlcA)1 (Xyl)1 (Ser)1 <=> (Gal)2 (GalNAc)1 (GlcA)2 (Xyl)1 (Ser)1. UDP-D-glucuronate + G00158 <=> UDP + G00159 (R05931, EC 2.4.1.226). Catalysed by chondroitin polymerizing factor: Chpf (122504930); chondroitin sulfate synthase: Chsy (122505105).
(3) (Gal)2 (GalNAc)1 (GlcA)2 (Xyl)1 (Ser)1 <=> (Gal)2 (GalNAc)2 (GlcA)2 (Xyl)1 (Ser)1. UDP-N-acetyl-D-galactosamine + G00159 <=> UDP + G00160 (R05932, EC 2.4.1.175). Catalysed by chondroitin polymerizing factor: Chpf; chondroitin sulfate synthase: Chsy.

[Glycosaminoglycan biosynthesis, heparan sulfate backbone (module M00059, complete in this genome)]
(1) (Gal)2 (GlcA)1 (Xyl)1 (Ser)1 <=> (Gal)2 (GlcA)1 (GlcNAc)1 (Xyl)1 (Ser)1. UDP-N-acetyl-D-glucosamine + G00157 <=> UDP + G00162 (R05930, EC 2.4.1.223). Catalysed by alpha-1,4-N-acetylglucosaminyltransferase EXTL3: botv (122507693).
(2) (Gal)2 (GlcA)1 (GlcNAc)1 (Xyl)1 (Ser)1 <=> (Gal)2 (GlcA)2 (GlcNAc)1 (Xyl)1 (Ser)1. UDP-D-glucuronate + G00162 <=> UDP + G00163 (R05935, EC 2.4.1.225). Catalysed by glucuronyl/N-acetylglucosaminyl transferase EXT1: ttv (122503992); glucuronyl/N-acetylglucosaminyl transferase EXT2: sotv (122511606).
(3) (Gal)2 (GlcA)2 (GlcNAc)1 (Xyl)1 (Ser)1 <=> (Gal)2 (GlcA)2 (GlcNAc)2 (Xyl)1 (Ser)1. UDP-N-acetyl-D-glucosamine + G00163 <=> UDP + G00164 (R05936, EC 2.4.1.224). Catalysed by alpha-1,4-N-acetylglucosaminyltransferase EXTL3: botv.

[Proline biosynthesis, glutamate => proline (module M00015, complete in this genome)]
(1) L-Glutamate <=> L-Glutamyl 5-phosphate. ATP + L-Glutamate <=> ADP + L-Glutamyl 5-phosphate (R00239, EC 2.7.2.11). Catalysed by delta-1-pyrroline-5-carboxylate synthetase: P5CS (122507618).
(2) L-Glutamyl 5-phosphate <=> L-Glutamate 5-semialdehyde. L-Glutamate 5-semialdehyde + Orthophosphate + NADP+ <=> L-Glutamyl 5-phosphate + NADPH + H+ (R03313, EC 1.2.1.41). Catalysed by delta-1-pyrroline-5-carboxylate synthetase: P5CS.
(3) L-Glutamate 5-semialdehyde <=> (S)-1-Pyrroline-5-carboxylate. L-Glutamate 5-semialdehyde <=> (S)-1-Pyrroline-5-carboxylate + H2O (R03314). Non-enzymatic.
(4) (S)-1-Pyrroline-5-carboxylate <=> L-Proline. Reaction R01251 (P5cr, P5cr-2), as in step 3 of module M00972.

[Acylglycerol degradation (module M00098, complete in this genome)]
(1) Triacylglycerol <=> 1,2-Diacyl-sn-glycerol. Triacylglycerol + H2O <=> 1,2-Diacyl-sn-glycerol + Fatty acid (R02250, EC 3.1.1.3). Catalysed by pancreatic triacylglycerol lipase: 122499221, 122500289.
(2) 1,2-Diacyl-sn-glycerol <=> 1-Acylglycerol. 1,2-Diacyl-sn-glycerol + H2O <=> 1-Acylglycerol + Fatty acid (R02687, EC 3.1.1.3). Catalysed by pancreatic triacylglycerol lipase: 122499221, 122500289.
(3) 1-Acylglycerol <=> Glycerol. 1-Acylglycerol + H2O <=> Glycerol + Fatty acid (R01351, EC 3.1.1.23). Catalysed by abhydrolase domain-containing protein 16A: 122505335.

[UDP-Glc biosynthesis, Glc => UDP-Glc (module M00549, complete in this genome)]
(1) alpha-D-Glucose <=> alpha-D-Glucose 6-phosphate. Reaction R01786 (122506537, Hex-A), as in step 1 of module M00001.
(2) alpha-D-Glucose 6-phosphate <=> D-Glucose 1-phosphate. D-Glucose 1-phosphate <=> alpha-D-Glucose 6-phosphate (R00959, EC 5.4.2.2). Catalysed by phosphoglucomutase: Pgm1 (122509518); phosphoglucomutase / phosphopentomutase: Pgm2a (122505481).
(3) D-Glucose 1-phosphate <=> UDP-glucose. UTP + D-Glucose 1-phosphate <=> Diphosphate + UDP-glucose (R00289, EC 2.7.7.9). Catalysed by UTP--glucose-1-phosphate uridylyltransferase: UGP (122505652).

[Phosphatidylethanolamine (PE) biosynthesis, ethanolamine => PE (module M00092, complete in this genome)]
(1) Ethanolamine <=> Ethanolamine phosphate. ATP + Ethanolamine <=> ADP + Ethanolamine phosphate (R01468, EC 2.7.1.82). Catalysed by ethanolamine kinase: eas (122505236); choline/ethanolamine kinase: 122502494.
(2) Ethanolamine phosphate <=> CDP-ethanolamine. CTP + Ethanolamine phosphate <=> Diphosphate + CDP-ethanolamine (R02038, EC 2.7.7.14). Catalysed by ethanolamine-phosphate cytidylyltransferase: Pect (122505952).
(3) CDP-ethanolamine <=> Phosphatidylethanolamine. CDP-ethanolamine + 1,2-Diacyl-sn-glycerol <=> CMP + Phosphatidylethanolamine (R02057, EC 2.7.8.1). Catalysed by ethanolaminephosphotransferase: 122507546, bbc (122509628).

[Lipoic acid biosynthesis, animals and bacteria, octanoyl-ACP => dihydrolipoyl-H => dihydrolipoyl-E2 (module M00883, complete in this genome)]
(1) Octanoyl-[acp] <=> [Glycine cleavage system H]-N6-octanoyl-L-lysine. Octanoyl-[acp] + Glycine cleavage system H <=> [Glycine cleavage system H]-N6-octanoyl-L-lysine + Acyl-carrier protein (R12428, EC 2.3.1.181). Catalysed by lipoyl(octanoyl) transferase 2: Lipt2 (122500190).
(2) [Glycine cleavage system H]-N6-octanoyl-L-lysine <=> Dihydrolipoylprotein. [Glycine cleavage system H]-N6-octanoyl-L-lysine + [Fe-S] cluster scaffold protein carrying a [4Fe-4S]2+ cluster + 2 S-Adenosyl-L-methionine + 2 Reduced [2Fe-2S] ferredoxin + 8 H+ <=> Dihydrolipoylprotein + [Fe-S] cluster scaffold protein + 2 Hydrogen sulfide + 4 Fe2+ + 2 L-Methionine + 2 5'-Deoxyadenosine + 2 Oxidized [2Fe-2S] ferredoxin (R12424, EC 2.8.1.8). Catalysed by lipoyl synthase: Las (122498917).
(3) Dihydrolipoylprotein <=> Enzyme N6-(dihydrolipoyl)lysine. Dihydrolipoylprotein + Lipoyl-carrier protein E2 <=> Glycine cleavage system H + Enzyme N6-(dihydrolipoyl)lysine (R12432, EC 2.3.1.204). Catalysed by lipoyltransferase 1: Lipt1 (122506899).

[GPI-anchor remodeling (module M00983, complete in this genome)]
(1) C22970 <=> C22971. C22970 + H2O <=> C22971 + Hexadecanoic acid (R13398, EC 3.-.-.-). Catalysed by GPI inositol-deacylase: PGAP1 (122499539).
(2) C22971 <=> C22963. C22971 + H2O <=> C22963 + Ethanolamine phosphate (R13399, EC 3.1.-.-). Catalysed by ethanolamine phosphate phosphodiesterase: PGAP5 (122498142).
(3) C22963 <=> C22964. C22963 + H2O <=> C22964 + Unsaturated fatty acid (R13394, EC 3.1.1.-). Catalysed by post-GPI attachment to proteins factor 3: PGAP3 (122502081).
(4) C22964 <=> C22965. Reaction R13396.

[GDP-Man biosynthesis, Man => GDP-Man (module M01015, complete in this genome)]
(1) D-Mannose <=> D-Mannose 6-phosphate. ATP + D-Mannose <=> ADP + D-Mannose 6-phosphate (R01326, EC 2.7.1.1). Catalysed by hexokinase: 122506537, Hex-A.
(2) D-Mannose 6-phosphate <=> D-Mannose 1-phosphate (R01818, EC 5.4.2.8). Catalysed by phosphomannomutase: Pmm2 (122507409).
(3) D-Mannose 1-phosphate <=> GDP-mannose. GTP + D-Mannose 1-phosphate <=> Diphosphate + GDP-mannose (R00885, EC 2.7.7.13). Catalysed by mannose-1-phosphate guanylyltransferase: Gmppb (122501173), Gmppa (122504538).

[Glutathione biosynthesis, glutamate => glutathione (module M00118, complete in this genome)]
(1) L-Glutamate <=> gamma-L-Glutamyl-L-cysteine. ATP + L-Glutamate + L-Cysteine <=> ADP + Orthophosphate + gamma-L-Glutamyl-L-cysteine (R00894, EC 6.3.2.2). Catalysed by glutamate---cysteine ligase catalytic subunit: Gclc (122509400); glutamate---cysteine ligase regulatory subunit: Gclm (122500780).
(2) gamma-L-Glutamyl-L-cysteine <=> Glutathione. ATP + gamma-L-Glutamyl-L-cysteine + Glycine <=> ADP + Orthophosphate + Glutathione (R00497, EC 6.3.2.3). Catalysed by glutathione synthase: 122499760.

[Sphingosine degradation (module M00100, complete in this genome)]
(1) Sphingosine <=> Sphingosine 1-phosphate. Sphingosine + ATP <=> Sphingosine 1-phosphate + ADP (R01926, EC 2.7.1.91). Catalysed by sphingosine kinase: Sk2 (122509062).
(2) Sphingosine 1-phosphate <=> Ethanolamine phosphate. Sphingosine 1-phosphate <=> Ethanolamine phosphate + Hexadecenal (R06516, EC 4.1.2.27). Catalysed by sphinganine-1-phosphate aldolase: Sply (122501484).

[Glycogen degradation, glycogen => glucose-6P (module M00855, complete in this genome)]
(1) Starch <=> D-Glucose 1-phosphate. Starch + Orthophosphate <=> Amylose + D-Glucose 1-phosphate (R02111, EC 2.4.1.1). Catalysed by glycogen phosphorylase: Glyp (122504214); glycogen debranching enzyme: 122499250.
(2) D-Glucose 1-phosphate <=> D-Glucose 6-phosphate (R08639, EC 5.4.2.2). Catalysed by phosphoglucomutase: Pgm1.

[GDP-L-Fuc biosynthesis, GDP-Man => GDP-L-Fuc (module M01016, complete in this genome)]
(1) GDP-mannose <=> GDP-4-dehydro-6-deoxy-D-mannose. GDP-mannose <=> GDP-4-dehydro-6-deoxy-D-mannose + H2O (R00888, EC 4.2.1.47). Catalysed by GDPmannose 4,6-dehydratase: Gmd (122497992).
(2) GDP-4-dehydro-6-deoxy-D-mannose <=> GDP-L-fucose. GDP-L-fucose + NADP+ <=> GDP-4-dehydro-6-deoxy-D-mannose + NADPH + H+ (R05692, EC 1.1.1.271). Catalysed by GDP-L-fucose synthase: Gmer (122510839).

[N-glycan precursor biosynthesis (module M00055, partly present)]
(1) Dolichyl phosphate <=> N-Acetyl-D-glucosaminyldiphosphodolichol. UDP-N-acetyl-alpha-D-glucosamine + Dolichyl phosphate <=> UMP + N-Acetyl-D-glucosaminyldiphosphodolichol (R05969, EC 2.7.8.15). Catalysed by UDP-N-acetylglucosamine--dolichyl-phosphate N-acetylglucosaminephosphotransferase: Alg7 (122508862).
(2) N-Acetyl-D-glucosaminyldiphosphodolichol <=> N,N'-Chitobiosyldiphosphodolichol. UDP-N-acetyl-D-glucosamine + N-Acetyl-D-glucosaminyldiphosphodolichol <=> UDP + N,N'-Chitobiosyldiphosphodolichol (R05970, EC 2.4.1.141). Catalysed by beta-1,4-N-acetylglucosaminyltransferase: Alg13 (122499600).
(3) N,N'-Chitobiosyldiphosphodolichol <=> (GlcNAc)2 (Man)1 (PP-Dol)1. GDP-D-mannose + N,N'-Chitobiosyldiphosphodolichol <=> GDP + G00003 (R05972, EC 2.4.1.142). Catalysed by beta-1,4-mannosyltransferase: Alg1 (122499555).
(4) (GlcNAc)2 (Man)1 (PP-Dol)1 <=> (GlcNAc)2 (Man)2 (PP-Dol)1. GDP-D-mannose + G00003 <=> GDP + G00004 (R05973, EC 2.4.1.132). Catalysed by alpha-1,3/alpha-1,6-mannosyltransferase: Alg2 (122499322).
(5) (GlcNAc)2 (Man)2 (PP-Dol)1 <=> (GlcNAc)2 (Man)3 (PP-Dol)1. GDP-D-mannose + G00004 <=> GDP + G00005 (R06238, EC 2.4.1.257). Catalysed by alpha-1,3/alpha-1,6-mannosyltransferase: Alg2.
(6) (GlcNAc)2 (Man)3 (PP-Dol)1 <=> (GlcNAc)2 (Man)4 (PP-Dol)1. G00005 + GDP-D-mannose <=> G10526 + GDP (R06127, EC 2.4.1.131). Catalysed by alpha-1,2-mannosyltransferase: Alg11 (122511021).
(7) (GlcNAc)2 (Man)4 (PP-Dol)1 <=> (GlcNAc)2 (Man)5 (PP-Dol)1. G10526 + GDP-D-mannose <=> G00006 + GDP (R06128, EC 2.4.1.131). Catalysed by alpha-1,2-mannosyltransferase: Alg11.
(8) (GlcNAc)2 (Man)5 (PP-Dol)1 <=> (GlcNAc)2 (Man)6 (PP-Dol)1. Dolichyl phosphate D-mannose + G00006 <=> Dolichyl phosphate + G10595 (R06258, EC 2.4.1.258). Catalysed by alpha-1,3-mannosyltransferase: Alg3 (122504968).
(9) (GlcNAc)2 (Man)6 (PP-Dol)1 <=> (GlcNAc)2 (Man)7 (PP-Dol)1. Dolichyl phosphate D-mannose + G10595 <=> Dolichyl phosphate + G10596 (R06259, EC 2.4.1.259). Catalysed by alpha-1,2-mannosyltransferase: Alg9 (122497612).
(10) (GlcNAc)2 (Man)7 (PP-Dol)1 <=> (GlcNAc)2 (Man)8 (PP-Dol)1. Reaction R06260.
(11) (GlcNAc)2 (Man)8 (PP-Dol)1 <=> (GlcNAc)2 (Man)9 (PP-Dol)1. Dolichyl phosphate D-mannose + G10597 <=> Dolichyl phosphate + G00007 (R06261, EC 2.4.1.261). Catalysed by alpha-1,2-mannosyltransferase: Alg9.
(12) From the substrate of step 1: Dolichyl phosphate <=> Dolichyl beta-D-glucosyl phosphate. UDP-glucose + Dolichyl phosphate <=> UDP + Dolichyl beta-D-glucosyl phosphate (R01005, EC 2.4.1.117). Catalysed by dolichyl-phosphate beta-glucosyltransferase: wol (122508340).
(13) Dolichyl beta-D-glucosyl phosphate + (GlcNAc)2 (Man)9 (PP-Dol)1 <=> (Glc)1 (GlcNAc)2 (Man)9 (PP-Dol)1. Dolichyl D-glucosyl phosphate + G00007 <=> Dolichyl phosphate + G10598 (R06262, EC 2.4.1.267). Catalysed by alpha-1,3-glucosyltransferase: 122510758.
(14) (Glc)1 (GlcNAc)2 (Man)9 (PP-Dol)1 <=> (Glc)2 (GlcNAc)2 (Man)9 (PP-Dol)1. Dolichyl D-glucosyl phosphate + G10598 <=> Dolichyl phosphate + G10599 (R06263, EC 2.4.1.265). Catalysed by alpha-1,3-glucosyltransferase: xit (122502673).
(15) (Glc)2 (GlcNAc)2 (Man)9 (PP-Dol)1 <=> (Glc)3 (GlcNAc)2 (Man)9 (PP-Dol)1. Dolichyl D-glucosyl phosphate + G10599 <=> Dolichyl phosphate + G00008 (R06264, EC 2.4.1.256). Catalysed by alpha-1,2-glucosyltransferase: Alg10 (122504572).

[Citrate cycle (TCA cycle, Krebs cycle) (module M00009, partly present)]
(1) Acetyl-CoA + Oxaloacetate <=> Citrate. Reaction R00351 (kdn), as in step 1 of module M00010.
(2) Citrate <=> Isocitrate. Reaction R01325 (122498903, 122504756), as in step 2 of module M00010. Then: Reaction R01900 (122498903, 122504756), as in step 2 of module M00010. Alternatively: Reaction R01324 (122498903, 122504756), as in step 2 of module M00010.
(3) Isocitrate <=> 2-Oxoglutarate. Reaction R01899 (Idh), as in step 3 of module M00010. Then: Reaction R00268 (Idh), as in step 3 of module M00010. Alternatively: Reaction R00267 (Idh), as in step 3 of module M00010. Alternatively: Reaction R00709 (Idh3b, Idh3a, Idh3g), as in step 3 of module M00010.
(4) 2-Oxoglutarate + Enzyme N6-(lipoyl)lysine => [Dihydrolipoyllysine-residue succinyltransferase] S-succinyldihydrolipoyllysine. 2-Oxoglutarate + Thiamin diphosphate <=> 3-Carboxy-1-hydroxypropyl-ThPP + CO2 (R00621, EC 1.2.4.2). Catalysed by 2-oxoglutarate dehydrogenase E1 component: Nc73EF (122504925). Then: 3-Carboxy-1-hydroxypropyl-ThPP + Enzyme N6-(lipoyl)lysine <=> [Dihydrolipoyllysine-residue succinyltransferase] S-succinyldihydrolipoyllysine + Thiamin diphosphate (R03316, EC 1.2.4.2). Catalysed by 2-oxoglutarate dehydrogenase E1 component: Nc73EF. Alternatively: 2-Oxoglutarate + Enzyme N6-(lipoyl)lysine <=> [Dihydrolipoyllysine-residue succinyltransferase] S-succinyldihydrolipoyllysine + CO2 (R01700, EC 1.2.4.2). Catalysed by 2-oxoglutarate dehydrogenase E1 component: Nc73EF.
(5) [Dihydrolipoyllysine-residue succinyltransferase] S-succinyldihydrolipoyllysine => Succinyl-CoA + Enzyme N6-(dihydrolipoyl)lysine. Succinyl-CoA + Enzyme N6-(dihydrolipoyl)lysine <=> CoA + [Dihydrolipoyllysine-residue succinyltransferase] S-succinyldihydrolipoyllysine (R02570, EC 2.3.1.61). Catalysed by 2-oxoglutarate dehydrogenase E2 component (dihydrolipoamide succinyltransferase): 122498443.
(6) Enzyme N6-(dihydrolipoyl)lysine <=> Enzyme N6-(lipoyl)lysine. Reaction R07618 (122497844), as in step 4 of module M00036.
(7) Succinyl-CoA <=> Succinate. GTP + Succinate + CoA <=> GDP + Orthophosphate + Succinyl-CoA (R00432, EC 6.2.1.4). Catalysed by succinyl-CoA synthetase alpha subunit: Scsalpha1 (122499594); succinyl-CoA synthetase beta subunit: ScsbetaG (122503194), ScsbetaA (122505665). Alternatively: ITP + Succinate + CoA <=> IDP + Orthophosphate + Succinyl-CoA (R00727, EC 6.2.1.4). Catalysed by succinyl-CoA synthetase alpha subunit: Scsalpha1; succinyl-CoA synthetase beta subunit: ScsbetaG, ScsbetaA.
(8) Succinate <=> Fumarate. Quinone + Succinate <=> Hydroquinone + Fumarate (R02164, EC 1.3.5.1). Catalysed by succinate dehydrogenase (ubiquinone) flavoprotein subunit: SdhA (122506794), 122506795; succinate dehydrogenase (ubiquinone) iron-sulfur subunit: SdhB (122504880), 122512571; succinate dehydrogenase (ubiquinone) cytochrome b560 subunit: 122511680.
(9) Fumarate <=> (S)-Malate. (S)-Malate <=> Fumarate + H2O (R01082, EC 4.2.1.2). Catalysed by fumarate hydratase, class II: 122507776.
(10) (S)-Malate <=> Oxaloacetate. (S)-Malate + NAD+ <=> Oxaloacetate + NADH + H+ (R00342, EC 1.1.1.37). Catalysed by malate dehydrogenase: Mdh1 (122502844); malate dehydrogenase: 122503773, 122510638, Mdh2 (122511337).

[Lysine degradation, lysine => saccharopine => acetoacetyl-CoA (module M00032, partly present)]
(1) L-Lysine <=> N6-(L-1,3-Dicarboxypropyl)-L-lysine. N6-(L-1,3-Dicarboxypropyl)-L-lysine + NADP+ + H2O <=> L-Lysine + 2-Oxoglutarate + NADPH + H+ (R00716, EC 1.5.1.8). Catalysed by alpha-aminoadipic semialdehyde synthase: LKRSDH (122509485).
(2) N6-(L-1,3-Dicarboxypropyl)-L-lysine <=> L-2-Aminoadipate 6-semialdehyde. N6-(L-1,3-Dicarboxypropyl)-L-lysine + NAD+ + H2O <=> L-Glutamate + L-2-Aminoadipate 6-semialdehyde + NADH + H+ (R02313, EC 1.5.1.9). Catalysed by alpha-aminoadipic semialdehyde synthase: LKRSDH.
(3) L-2-Aminoadipate 6-semialdehyde <=> L-2-Aminoadipate. L-2-Aminoadipate 6-semialdehyde + NAD+ + H2O <=> L-2-Aminoadipate + NADH + H+ (R03102, EC 1.2.1.31). Catalysed by aldehyde dehydrogenase family 7 member A1: Aldh7A1 (122498710). Alternatively: L-2-Aminoadipate 6-semialdehyde + NADP+ + H2O <=> L-2-Aminoadipate + NADPH + H+ (R03103, EC 1.2.1.31). Catalysed by aldehyde dehydrogenase family 7 member A1: Aldh7A1.
(4) L-2-Aminoadipate <=> 2-Oxoadipate. L-2-Aminoadipate + 2-Oxoglutarate <=> 2-Oxoadipate + L-Glutamate (R01939, EC 2.6.1.39). Catalysed by kynurenine/2-aminoadipate aminotransferase: 122503019, 122504813.
(5) 2-Oxoadipate + Enzyme N6-(lipoyl)lysine => [Dihydrolipoyllysine-residue succinyltransferase] S-glutaryldihydrolipoyllysine. 2-Oxoadipate + Enzyme N6-(lipoyl)lysine <=> [Dihydrolipoyllysine-residue succinyltransferase] S-glutaryldihydrolipoyllysine + CO2 (R01940, EC 1.2.4.-). Catalysed by 2-oxoadipate dehydrogenase E1 component: 122510130. Alternatively: 2-Oxoadipate + Thiamin diphosphate <=> 4-Carboxy-1-hydroxybutyryl-ThPP + CO2 (R13166, EC 1.2.4.-). Catalysed by 2-oxoadipate dehydrogenase E1 component: 122510130. Then: 4-Carboxy-1-hydroxybutyryl-ThPP + Enzyme N6-(lipoyl)lysine <=> [Dihydrolipoyllysine-residue succinyltransferase] S-glutaryldihydrolipoyllysine + Thiamin diphosphate (R13167, EC 1.2.4.-). Catalysed by 2-oxoadipate dehydrogenase E1 component: 122510130.
(6) [Dihydrolipoyllysine-residue succinyltransferase] S-glutaryldihydrolipoyllysine => Glutaryl-CoA. Glutaryl-CoA + Enzyme N6-(dihydrolipoyl)lysine <=> CoA + [Dihydrolipoyllysine-residue succinyltransferase] S-glutaryldihydrolipoyllysine (R02571, EC 2.3.1.61). Catalysed by 2-oxoglutarate dehydrogenase E2 component (dihydrolipoamide succinyltransferase): 122498443.
  Alternative to steps 5-6: 2-Oxoadipate <=> Glutaryl-CoA. 2-Oxoadipate + CoA + NAD+ <=> Glutaryl-CoA + CO2 + NADH + H+ (R01933, EC 1.2.1.-). Catalysed by dihydrolipoyl dehydrogenase: 122497844; 2-oxoglutarate dehydrogenase E2 component (dihydrolipoamide succinyltransferase): 122498443; 2-oxoadipate dehydrogenase E1 component: 122510130.
(7) New starting compound: Enzyme N6-(dihydrolipoyl)lysine <=> Enzyme N6-(lipoyl)lysine. Reaction R07618 (122497844), as in step 4 of module M00036.
(8) From the product of step 6: Glutaryl-CoA <=> Crotonoyl-CoA. Glutaryl-CoA + Electron-transferring flavoprotein <=> Crotonoyl-CoA + Reduced electron-transferring flavoprotein + CO2 (R02488, EC 1.3.8.6). Catalysed by glutaryl-CoA dehydrogenase: 122501369.
(9) Crotonoyl-CoA <=> (S)-3-Hydroxybutanoyl-CoA. Reaction R03026 (Echs1, Mtpalpha), as in step 26 of module M00087.
(10) (S)-3-Hydroxybutanoyl-CoA <=> Acetoacetyl-CoA. Reaction R01975.

[Tetrahydrofolate biosynthesis, GTP => THF (module M00126, partly present)]
(1) GTP <=> Formamidopyrimidine nucleoside triphosphate. Reaction R00428 (Pu), as in step 1 of module M00842.
(2) Formamidopyrimidine nucleoside triphosphate <=> 2,5-Diaminopyrimidine nucleoside triphosphate. Reaction R05046 (Pu), as in step 2 of module M00842.
(3) 2,5-Diaminopyrimidine nucleoside triphosphate <=> 2,5-Diamino-6-(5'-triphosphoryl-3',4'-trihydroxy-2'-oxopentyl)-amino-4-oxopyrimidine. Reaction R05048 (Pu), as in step 3 of module M00842.
(4) 2,5-Diamino-6-(5'-triphosphoryl-3',4'-trihydroxy-2'-oxopentyl)-amino-4-oxopyrimidine <=> 7,8-Dihydroneopterin 3'-triphosphate. Reaction R04639 (Pu), as in step 4 of module M00842.
(5) 7,8-Dihydroneopterin 3'-triphosphate <=> Dihydroneopterin phosphate. Reaction R04638.
(6) Dihydroneopterin phosphate <=> 7,8-Dihydroneopterin. Reaction R04621.
  Alternative to steps 5-6: 7,8-Dihydroneopterin 3'-triphosphate <=> 7,8-Dihydroneopterin. 7,8-Dihydroneopterin 3'-triphosphate + 3 H2O <=> 7,8-Dihydroneopterin + 3 Orthophosphate (R04620, EC 3.1.3.1). Catalysed by alkaline phosphatase: 122505773, 122508192, 122511467.
(7) 7,8-Dihydroneopterin <=> 6-(Hydroxymethyl)-7,8-dihydropterin. Reaction R03504.
(8) 6-(Hydroxymethyl)-7,8-dihydropterin <=> 6-Hydroxymethyl-7,8-dihydropterin diphosphate. Reaction R03503.
(9) From the product of step 7: 6-(Hydroxymethyl)-7,8-dihydropterin <=> Dihydropteroate. Reaction R03066.
(10) From the product of step 8: 6-Hydroxymethyl-7,8-dihydropterin diphosphate <=> Dihydropteroate. Reaction R03067.
(11) Dihydropteroate <=> Dihydrofolate. ATP + Dihydropteroate + L-Glutamate <=> ADP + Orthophosphate + Dihydrofolate (R02237, EC 6.3.2.17). Catalysed by folylpolyglutamate synthase: 122499352, 122499353.
(12) Dihydrofolate <=> Tetrahydrofolate. Tetrahydrofolate + NAD+ <=> Dihydrofolate + NADH + H+ (R00936, EC 1.5.1.3). Catalysed by dihydrofolate reductase: Dhfr (122502921). Alternatively: Tetrahydrofolate + NADP+ <=> Dihydrofolate + NADPH + H+ (R00939, EC 1.5.1.3). Catalysed by dihydrofolate reductase: Dhfr.

[Methionine salvage pathway (module M00034, partly present)]
(1) L-Methionine <=> S-Adenosyl-L-methionine. Reaction R00177 (Sam-S), as in step 1 of module M00035.
(2) S-Adenosyl-L-methionine <=> S-Adenosylmethioninamine. S-Adenosyl-L-methionine + H+ <=> S-Adenosylmethioninamine + CO2 (R00178, EC 4.1.1.50). Catalysed by S-adenosylmethionine decarboxylase: SamDC (122511963).
(3) S-Adenosylmethioninamine <=> 5'-Methylthioadenosine. S-Adenosylmethioninamine + Putrescine <=> 5'-Methylthioadenosine + Spermidine (R01920, EC 2.5.1.16). Catalysed by spermidine synthase: SpdS (122501780).
(4) 5'-Methylthioadenosine <=> 5-Methylthio-D-ribose. Reaction R01401.
(5) 5-Methylthio-D-ribose <=> S-Methyl-5-thio-D-ribose 1-phosphate. Reaction R04143.
  Alternative to steps 4-5: 5'-Methylthioadenosine <=> S-Methyl-5-thio-D-ribose 1-phosphate. 5'-Methylthioadenosine + Orthophosphate <=> Adenine + S-Methyl-5-thio-D-ribose 1-phosphate (R01402, EC 2.4.2.28). Catalysed by 5'-methylthioadenosine phosphorylase: 122499130.
(6) S-Methyl-5-thio-D-ribose 1-phosphate <=> S-Methyl-5-thio-D-ribulose 1-phosphate (R04420, EC 5.3.1.23). Catalysed by methylthioribose-1-phosphate isomerase: 122500118.
(7) S-Methyl-5-thio-D-ribulose 1-phosphate <=> 2,3-Diketo-5-methylthiopentyl-1-phosphate. S-Methyl-5-thio-D-ribulose 1-phosphate <=> 2,3-Diketo-5-methylthiopentyl-1-phosphate + H2O (R07392, EC 4.2.1.109). Catalysed by methylthioribulose-1-phosphate dehydratase: 122509138.
(8) 2,3-Diketo-5-methylthiopentyl-1-phosphate <=> 2-Hydroxy-3-keto-5-methylthiopentenyl-1-phosphate. Reaction R07393.
(9) 2-Hydroxy-3-keto-5-methylthiopentenyl-1-phosphate <=> 1,2-Dihydroxy-5-(methylthio)pent-1-en-3-one. Reaction R07394.
(10) 1,2-Dihydroxy-5-(methylthio)pent-1-en-3-one <=> 4-Methylthio-2-oxobutanoic acid. 1,2-Dihydroxy-5-(methylthio)pent-1-en-3-one + Oxygen <=> 4-Methylthio-2-oxobutanoic acid + Formate (R07364, EC 1.13.11.54). Catalysed by 1,2-dihydroxy-3-keto-5-methylthiopentene dioxygenase: Adi1 (122505647).
(11) 4-Methylthio-2-oxobutanoic acid <=> L-Methionine. 4-Methylthio-2-oxobutanoic acid + L-Glutamate <=> L-Methionine + 2-Oxoglutarate (R07396, EC 2.6.1.5). Catalysed by tyrosine aminotransferase: Tat.

[Photorespiration (module M00532, partly present)]
(1) D-Ribulose 1,5-bisphosphate <=> 2-Phosphoglycolate + 3-Phospho-D-glycerate. Reaction R03140.
(2) 2-Phosphoglycolate <=> Glycolate. Reaction R01334.
(3) Glycolate + Oxygen <=> Glyoxylate + Hydrogen peroxide (R00475, EC 1.1.3.15). Catalysed by (S)-2-hydroxy-acid oxidase: 122506877, 122506879.
(4) Hydrogen peroxide => Oxygen. 2 Hydrogen peroxide <=> Oxygen + 2 H2O (R00009, EC 1.11.1.6). Catalysed by catalase: Cat (122505456), 122512119.
(5) From the product of step 3: Glyoxylate + L-Glutamate <=> 2-Oxoglutarate + Glycine. Glycine + 2-Oxoglutarate <=> Glyoxylate + L-Glutamate (R00372, EC 2.6.1.44). Catalysed by alanine-glyoxylate transaminase / (R)-3-amino-2-methylpropionate-pyruvate transaminase: 122512797; alanine-glyoxylate transaminase / serine-glyoxylate transaminase / serine-pyruvate transaminase: Agxt (122512667).
  Alternative to step 5: Glyoxylate <=> Glycine. L-Alanine + Glyoxylate <=> Pyruvate + Glycine (R00369, EC 2.6.1.44). Catalysed by alanine-glyoxylate transaminase / (R)-3-amino-2-methylpropionate-pyruvate transaminase: 122512797; alanine-glyoxylate transaminase / serine-glyoxylate transaminase / serine-pyruvate transaminase: Agxt.
(6) Glycine <=> L-Serine. Reaction R00945 (Shmt), as in step 1 of module M00141.
(7) L-Serine + Glyoxylate <=> Hydroxypyruvate + Glycine (R00588, EC 2.6.1.45). Catalysed by alanine-glyoxylate transaminase / serine-glyoxylate transaminase / serine-pyruvate transaminase: Agxt.
(8) Hydroxypyruvate <=> D-Glycerate. D-Glycerate + NAD+ <=> Hydroxypyruvate + NADH + H+ (R01388, EC 1.1.1.81). Catalysed by glyoxylate/hydroxypyruvate reductase: 122512659. Alternatively: D-Glycerate + NADP+ <=> Hydroxypyruvate + NADPH + H+ (R01392, EC 1.1.1.79, 1.1.1.81). Catalysed by glyoxylate/hydroxypyruvate reductase: 122512659.
(9) D-Glycerate <=> 3-Phospho-D-glycerate. Reaction R01514.
(10) From the product of step 7: Glycine <=> Ammonia. Reaction R01221 (122507107, 122497844, 122502804, ppl), as in step 4 of module M00621.

[De novo pyrimidine biosynthesis, glutamine (+ PRPP) => UMP (module M00051, partly present)]
(1) L-Glutamine <=> Carbamoyl phosphate. 2 ATP + L-Glutamine + HCO3- + H2O <=> 2 ADP + Orthophosphate + L-Glutamate + Carbamoyl phosphate (R00575, EC 6.3.5.5). Catalysed by carbamoyl-phosphate synthase / aspartate carbamoyltransferase / dihydroorotase: rudimentary (122510308).
(2) Carbamoyl phosphate <=> N-Carbamoyl-L-aspartate. Carbamoyl phosphate + L-Aspartate <=> Orthophosphate + N-Carbamoyl-L-aspartate (R01397, EC 2.1.3.2). Catalysed by carbamoyl-phosphate synthase / aspartate carbamoyltransferase / dihydroorotase: rudimentary.
